One subsystem of AGORA2 Escherichia coli PA35, a genome-scale metabolic model of Escherichia coli PA35, version 2.01: 14 reactions and 14 genes.

reaction | equation | compartment | EC | gene rule | PMID
arabinose-5-phosphate isomerase | D-ribulose 5-phosphate(2-) <=> D-Arabinose 5-phosphate | cytosol | 5.3.1.13 | BC24_RS05215 | -
altronate hydrolase | D-Altronate => 2-Dehydro-3-deoxy-D-gluconate + H2O | cytosol | 4.2.1.7 | BC24_RS05735 | -
2-dehydro-3-deoxygluconokinase | 2-Dehydro-3-deoxy-D-gluconate + ATP => 2-Dehydro-3-deoxy-D-gluconate 6-phosphate + ADP + H+ | cytosol | 2.7.1.178, 2.7.1.45 | BC24_RS03780 | -
L-arabinose isomerase | L-arabinose <=> L-Ribulose | cytosol | 5.3.1.4 | BC24_RS22245 | -
glucuronate isomerase (D-glucuronate) | D-glucuronate <=> D-Fructuronate | cytosol | 5.3.1.12 | BC24_RS05730 | -
Mannonate oxidoreductase | D-Mannonate + NAD+ <=> D-Fructuronate + H+ + NADH | cytosol | 1.1.1.57 | BC24_RS13910 or BC24_RS22955 | -
glucuronate isomerase (D-galacturonate) | D-Galacturonate <=> D-Tagaturonate | cytosol | 5.3.1.12 | BC24_RS05730 | -
tagaturonate reductase | D-Altronate + NAD+ <=> H+ + NADH + D-Tagaturonate | cytosol | 1.1.1.58 | BC24_RS14025 | -
3-keto-L-gulonate 6-phosphate decarboxylase | 3-keto-L-gulonate-6-phosphate + H+ => CO2 + L-Xylulose 5-phosphate | cytosol | 4.1.1.85 | BC24_RS06275 | -
L-ribulose-5-phosphate 3-epimerase | L-Ribulose 5-phosphate <=> L-Xylulose 5-phosphate | cytosol | 5.1.3.22, 5.-.-.- | 1051352.3.4387_38.peg | -
D-mannonate hydrolyase | D-Mannonate => 2-Dehydro-3-deoxy-D-gluconate + H2O | cytosol | 4.2.1.8 | BC24_RS22960 | -
L-ribulose-phosphate 4-epimerase | L-Ribulose 5-phosphate <=> D-xylulose 5-phosphate(2-) | cytosol | 5.1.3.4 | BC24_RS22250 | -
Rhamnulokinase | ATP + L-xylulose <=> ADP + H+ + L-Xylulose 1-phosphate | cytosol | 2.7.1.5 | BC24_RS01775 | -
xylose isomerase | aldehydo-D-xylose <=> D-xylulose | cytosol | 5.3.1.5 | BC24_RS03550 | -

Genes: BC24_RS05215, BC24_RS05735, BC24_RS22245, BC24_RS03780, BC24_RS05730, BC24_RS06275, BC24_RS13910, BC24_RS22955, BC24_RS22960, 1051352.3.4387_38.peg, BC24_RS22250, BC24_RS01775, BC24_RS14025, BC24_RS03550

Subsystem: Pentose and glucuronate interconversions